A KEGG organism pathway
Organism: Nymphaea colorata (blue-petal water lily) (Eukaryotes > Plants > Basal angiosperms > Water-lily family) (part 8 of 12)
The steps and any description are KEGG's general ones. This genome's genes are matched to them by orthology.

## Further reactions
- 2-Oxoglutarate <=> L-Glutamate. 2 L-Glutamate + NAD+ <=> L-Glutamine + 2-Oxoglutarate + NADH + H+ (R00093, EC 1.4.1.14). Catalysed by glutamate synthase (NADH): 116266917.
- L-Glutamate <=> (S)-1-Pyrroline-5-carboxylate. (S)-1-Pyrroline-5-carboxylate + NAD+ + 2 H2O <=> L-Glutamate + NADH + H+ (R00707, EC 1.2.1.88). Catalysed by 1-pyrroline-5-carboxylate dehydrogenase: 116255642.
- 2-Oxoglutarate <=> L-Glutamate. L-Glutamate + NAD+ + H2O <=> 2-Oxoglutarate + Ammonia + NADH + H+ (R00243, EC 1.4.1.3). Catalysed by glutamate dehydrogenase (NAD(P)+): 116244885, 116245260, 116245741, 116248406, 116265624.
- Glyoxylate <=> Glycolate. Glycolate + NADP+ <=> Glyoxylate + NADPH + H+ (R00465, EC 1.1.1.79). Catalysed by glyoxylate/hydroxypyruvate reductase: 116261363; glyoxylate/succinic semialdehyde reductase: 116246394, 116250291.
- (4R)-4-Hydroxy-2-oxoglutarate <=> L-erythro-4-Hydroxyglutamate. L-erythro-4-Hydroxyglutamate + 2-Oxoglutarate <=> (4R)-4-Hydroxy-2-oxoglutarate + L-Glutamate (R05052, EC 2.6.1.1). Catalysed by aspartate aminotransferase, chloroplastic: 116251293; aspartate aminotransferase, cytoplasmic: 116255635; aspartate aminotransferase, mitochondrial: 116248824, 116267090.
- L-erythro-4-Hydroxyglutamate <=> L-1-Pyrroline-3-hydroxy-5-carboxylate. L-1-Pyrroline-3-hydroxy-5-carboxylate + NAD+ + 2 H2O <=> L-erythro-4-Hydroxyglutamate + NADH + H+ (R04444, EC 1.2.1.88). Catalysed by 1-pyrroline-5-carboxylate dehydrogenase: 116255642.
- L-erythro-4-Hydroxyglutamate <=> L-1-Pyrroline-3-hydroxy-5-carboxylate. L-1-Pyrroline-3-hydroxy-5-carboxylate + NADP+ + 2 H2O <=> L-erythro-4-Hydroxyglutamate + NADPH + H+ (R04445, EC 1.2.1.88). Catalysed by 1-pyrroline-5-carboxylate dehydrogenase: 116255642.
- L-erythro-4-Hydroxyglutamate <=> L-4-Hydroxyglutamate semialdehyde. L-erythro-4-Hydroxyglutamate + NADH + H+ <=> L-4-Hydroxyglutamate semialdehyde + NAD+ + H2O (R05051, EC 1.2.1.88). Catalysed by 1-pyrroline-5-carboxylate dehydrogenase: 116255642.
- L-Serine + Glyoxylate <=> Glycine + Hydroxypyruvate. L-Serine + Pyruvate <=> Hydroxypyruvate + L-Alanine (R00585, EC 2.6.1.51). Catalysed by alanine-glyoxylate transaminase / serine-glyoxylate transaminase / serine-pyruvate transaminase: 116267896.
- Pyridoxine <=> Pyridoxine phosphate. ATP + Pyridoxine <=> ADP + Pyridoxine phosphate (R01909, EC 2.7.1.35). Catalysed by pyridoxine kinase: 116264849.
- Pyridoxine <=> Pyridoxine phosphate. Pyridoxine + Orthophosphate <=> Pyridoxine phosphate + H2O (R01911, EC 3.1.3.74). Catalysed by pyridoxal phosphate phosphatase PHOSPHO2: 116255618, 116258654.
- Glycine <=> L-Threonine. L-Threonine <=> Glycine + Acetaldehyde (R00751, EC 4.1.2.48). Catalysed by threonine aldolase: 116265766.
- Hydrogen cyanide + L-Cysteine <=> 3-Cyano-L-alanine. L-Cysteine + Hydrogen cyanide <=> Hydrogen sulfide + 3-Cyano-L-alanine (R03524, EC 4.4.1.9). Catalysed by L-3-cyanoalanine synthase/ cysteine synthase: 116265690.
- 3-Cyano-L-alanine <=> L-Aspartate. 3-Cyano-L-alanine + 2 H2O <=> L-Aspartate + Ammonia (R00486, EC 3.5.5.4). Catalysed by beta-cyano-L-alanine hydratase/nitrilase: 116267212.
- Acetate <=> Acetyl adenylate. ATP + Acetate <=> Diphosphate + Acetyl adenylate (R00316, EC 6.2.1.1). Catalysed by acetyl-CoA synthetase: 116247276, 116257751; acetate/butyrate---CoA ligase: 116262904.
- Acetyl adenylate <=> Acetyl-CoA. Acetyl adenylate + CoA <=> AMP + Acetyl-CoA (R00236, EC 6.2.1.1). Catalysed by acetyl-CoA synthetase: 116247276, 116257751; acetate/butyrate---CoA ligase: 116262904.
- Acetaldehyde <=> Acetate. Acetaldehyde + NAD+ + H2O <=> Acetate + NADH + H+ (R00710, EC 1.2.1.3). Catalysed by aldehyde dehydrogenase (NAD+): 116245278, 116250570, 116259855, 116266918, 116268098; aldehyde dehydrogenase family 7 member A1: 116258957.
- (R)-Lactate <=> Methylglyoxal. (R)-Lactate <=> Methylglyoxal + H2O (R09796, EC 4.2.1.130). Catalysed by D-lactate dehydratase: 116246095, 116260524.
- Pyruvate <=> (R)-Lactate. (R)-Lactate + 2 Ferricytochrome c <=> Pyruvate + 2 Ferrocytochrome c + 2 H+ (R00197, EC 1.1.2.4). Catalysed by D-lactate dehydrogenase (cytochrome): 116261303, 116265818.
- Acetyl phosphate <=> Acetate. Acetyl phosphate + H2O <=> Acetate + Orthophosphate (R00317, EC 3.6.1.7). Catalysed by acylphosphatase: 116259188.
- Pyruvate <=> Acetyl-CoA. Pyruvate + CoA + NAD+ <=> Acetyl-CoA + CO2 + NADH + H+ (R00209, EC 1.2.1.104). Catalysed by pyruvate dehydrogenase E1 component subunit alpha: 116251159, 116259848, 116259892; pyruvate dehydrogenase E1 component subunit beta: 116244947, 116244948, 116244949, 116248451, 116257549, 116267550; dihydrolipoyl dehydrogenase: 116254757, 116262105; pyruvate dehydrogenase E2 component (dihydrolipoyllysine-residue acetyltransferase): 116249048, 116259488, 116261091, 116263631.
- Pyruvate <=> L-Cysteine. L-Cysteine + H2O <=> Hydrogen sulfide + Pyruvate + Ammonia (R00782, EC 4.4.1.13, 4.4.1.28). Catalysed by cysteine-S-conjugate beta-lyase: 116262318; L-cysteine desulfhydrase: 116262202, 116263955.
- L-Cystine <=> Thiocysteine. L-Cystine + H2O <=> Pyruvate + Ammonia + Thiocysteine (R02408, EC 4.4.1.13). Catalysed by cysteine-S-conjugate beta-lyase: 116262318.
- L-Cysteate <=> 3-Sulfopyruvate. L-Cysteate + 2-Oxoglutarate <=> 3-Sulfopyruvate + L-Glutamate (R02433, EC 2.6.1.1). Catalysed by aspartate aminotransferase, chloroplastic: 116251293; aspartate aminotransferase, cytoplasmic: 116255635; aspartate aminotransferase, mitochondrial: 116248824, 116267090.
- Pyruvate <=> Mercaptopyruvate. Mercaptopyruvate + Thioredoxin <=> Hydrogen sulfide + Pyruvate + Thioredoxin disulfide (R03105, EC 2.8.1.2). Catalysed by thiosulfate/3-mercaptopyruvate sulfurtransferase: 116264574.
- D-Cysteine <=> Pyruvate. D-Cysteine + H2O <=> Hydrogen sulfide + Ammonia + Pyruvate (R01874, EC 4.4.1.15). Catalysed by D-cysteine desulfhydrase: 116246756, 116261695.
- 3-Sulfinylpyruvate <=> 3-Sulfino-L-alanine. 3-Sulfino-L-alanine + 2-Oxoglutarate <=> 3-Sulfinylpyruvate + L-Glutamate (R02619, EC 2.6.1.1). Catalysed by aspartate aminotransferase, chloroplastic: 116251293; aspartate aminotransferase, cytoplasmic: 116255635; aspartate aminotransferase, mitochondrial: 116248824, 116267090.
- L-Cysteine + [Enzyme]-cysteine <=> [Enzyme]-S-sulfanylcysteine. [Enzyme]-cysteine + L-Cysteine <=> [Enzyme]-S-sulfanylcysteine + L-Alanine (R07460, EC 2.8.1.7). Catalysed by cysteine desulfurase: 116261327.
- 3-Sulfino-L-alanine <=> Hypotaurine. 3-Sulfino-L-alanine <=> Hypotaurine + CO2 (R02466, EC 4.1.1.15). Catalysed by glutamate decarboxylase: 116259045, 116259648, 116262278, 116262541.
- Taurine <=> L-Cysteate. L-Cysteate <=> Taurine + CO2 (R01682, EC 4.1.1.15). Catalysed by glutamate decarboxylase: 116259045, 116259648, 116262278, 116262541.
- Hypotaurine <=> Taurine. Hypotaurine + NADPH + H+ + Oxygen <=> Taurine + NADP+ + H2O (R12959, EC 1.8.1.-). Catalysed by dimethylaniline monooxygenase (N-oxide forming) / hypotaurine monooxygenase: 116255572, 116255643, 116256344, 116260095, 116260561, 116260777, 116264797.
- Mercaptopyruvate <=> L-Cysteine. L-Cysteine + 2-Oxoglutarate <=> Mercaptopyruvate + Glutamate (R00896, EC 2.6.1.1). Catalysed by aspartate aminotransferase, chloroplastic: 116251293; aspartate aminotransferase, cytoplasmic: 116255635; aspartate aminotransferase, mitochondrial: 116248824, 116267090.
- Phosphoenolpyruvate <=> Pyruvate. Nucleoside triphosphate + Pyruvate <=> NDP + Phosphoenolpyruvate (R02320, EC 2.7.1.40). Catalysed by pyruvate kinase: 116247777, 116250916, 116257801, 116259804, 116260745, 116263740, 116264666, 116265523, 116266354, 116267207.
- Oxaloacetate <=> L-Aspartate. L-Aspartate + H2O + Oxygen <=> Oxaloacetate + Ammonia + Hydrogen peroxide (R00357, EC 1.4.3.16). Catalysed by L-aspartate oxidase: 116264853.
- Glyoxylate <=> Glycolate. Glycolate + NAD+ <=> Glyoxylate + NADH + H+ (R00717, EC 1.1.1.29). Catalysed by glycerate dehydrogenase: 116246889, 116260542.
- 2-Oxoglutarate <=> Succinyl-CoA. 2-Oxoglutarate + CoA + NAD+ <=> Succinyl-CoA + CO2 + NADH + H+ (R08549, EC 1.2.1.105). Catalysed by 2-oxoglutarate dehydrogenase E1 component: 116254317; dihydrolipoyl dehydrogenase: 116254757, 116262105; 2-oxoglutarate dehydrogenase E2 component (dihydrolipoamide succinyltransferase): 116247717, 116258687.
- trans,trans-Farnesyl diphosphate <=> Squalene. 2 trans,trans-Farnesyl diphosphate + NADPH + H+ <=> Squalene + 2 Diphosphate + NADP+ (R06223, EC 2.5.1.21). Catalysed by farnesyl-diphosphate farnesyltransferase: 116260289.
- trans,trans-Farnesyl diphosphate <=> Nerolidol. trans,trans-Farnesyl diphosphate + H2O <=> Nerolidol + Diphosphate (R08374, EC 4.2.3.48). Catalysed by (3S,6E)-nerolidol synthase: 116246448, 116246454, 116247351.
- Lanosterol <=> 4,4-Dimethyl-5alpha-cholesta-8,14,24-trien-3beta-ol. Lanosterol + 6 Reduced ferredoxin + 6 H+ + 3 Oxygen <=> 4,4-Dimethyl-5alpha-cholesta-8,14,24-trien-3beta-ol + Formate + 6 Oxidized ferredoxin + 4 H2O (R12323, EC 1.14.15.36). Catalysed by sterol 14alpha-demethylase: 116248841, 116257357.
- Zymosterol <=> 5alpha-Cholesta-7,24-dien-3beta-ol (R04804, EC 5.3.3.5). Catalysed by cholestenol Delta-isomerase: 116259015.
- Desmosterol <=> Cholesterol. Cholesterol + NADP+ <=> Desmosterol + H+ + NADPH (R01457, EC 1.3.1.72). Catalysed by Delta24-sterol reductase: 116261058.
- 7-Dehydrodesmosterol <=> 7-Dehydrocholesterol. 7-Dehydrodesmosterol + NADPH + H+ <=> 7-Dehydrocholesterol + NADP+ (R07507, EC 1.3.1.72). Catalysed by Delta24-sterol reductase: 116261058.
- Lathosterol <=> 5alpha-Cholesta-7,24-dien-3beta-ol. Lathosterol + NADP+ <=> 5alpha-Cholesta-7,24-dien-3beta-ol + NADPH + H+ (R05703, EC 1.3.1.72). Catalysed by Delta24-sterol reductase: 116261058.
- 2-Methylprop-2-enoyl-CoA <=> (S)-3-Hydroxyisobutyryl-CoA. 2-Methylprop-2-enoyl-CoA + H2O <=> (S)-3-Hydroxyisobutyryl-CoA (R04224, EC 4.2.1.17). Catalysed by enoyl-CoA hydratase: 116263230.
- (S)-3-Hydroxyisobutyryl-CoA <=> (S)-3-Hydroxyisobutyrate. (S)-3-Hydroxyisobutyryl-CoA + H2O <=> CoA + (S)-3-Hydroxyisobutyrate (R05064, EC 3.1.2.4). Catalysed by 3-hydroxyisobutyryl-CoA hydrolase: 116245810, 116252094, 116264941, 116266291.
- (S)-3-Hydroxyisobutyrate <=> (S)-Methylmalonate semialdehyde. (S)-3-Hydroxyisobutyrate + NAD+ <=> (S)-Methylmalonate semialdehyde + NADH + H+ (R05066, EC 1.1.1.31). Catalysed by 3-hydroxyisobutyrate dehydrogenase: 116250097, 116268304; 3-hydroxyisobutyrate/3-hydroxypropionate dehydrogenase: 116267445.
- (S)-Methylmalonate semialdehyde <=> Propanoyl-CoA. (S)-Methylmalonate semialdehyde + CoA + NAD+ <=> Propanoyl-CoA + CO2 + NADH + H+ (R00935, EC 1.2.1.27). Catalysed by malonate-semialdehyde dehydrogenase (acetylating) / methylmalonate-semialdehyde dehydrogenase: 116261248.
- (S)-Methylmalonate semialdehyde <=> Methylmalonate. (S)-Methylmalonate semialdehyde + NAD+ + H2O <=> Methylmalonate + NADH + H+ (R03869, EC 1.2.1.3). Catalysed by aldehyde dehydrogenase (NAD+): 116245278, 116250570, 116259855, 116266918, 116268098; aldehyde dehydrogenase family 7 member A1: 116258957.
- 2-Methylpropanoyl-CoA <=> [Dihydrolipoyllysine-residue (2-methylpropanoyl)transferase] S-(2-methylpropanoyl)dihydrolipoyllysine. 2-Methylpropanoyl-CoA + Enzyme N6-(dihydrolipoyl)lysine <=> CoA + [Dihydrolipoyllysine-residue (2-methylpropanoyl)transferase] S-(2-methylpropanoyl)dihydrolipoyllysine (R02662, EC 2.3.1.168). Catalysed by 2-oxoisovalerate dehydrogenase E2 component (dihydrolipoyl transacylase): 116262551.
- (9Z,12Z,15Z)-Octadecatrienoic acid <=> Phosphatidylcholine. Phosphatidylcholine + H2O <=> 1-Acyl-sn-glycero-3-phosphocholine + (9Z,12Z,15Z)-Octadecatrienoic acid (R07859, EC 3.1.1.4). Catalysed by secretory phospholipase A2: 116258519, 116262804; TAG lipase / steryl ester hydrolase / phospholipase A2 / LPA acyltransferase: 116248387.
- Phosphatidylcholine <=> Phosphatidate. Phosphatidylcholine + H2O <=> Phosphatidate + Choline (R01310, EC 3.1.4.4). Catalysed by phospholipase D1/2: 116246145, 116247725, 116251054, 116253133, 116254934, 116255657, 116260858, 116261045, 116262022, 116262536, 116267537; phospholipase D3/4: 116252932.
- (9Z,12Z,15Z)-Octadecatrienoic acid <=> Phosphatidylcholine. Phosphatidylcholine + H2O <=> 2-Acyl-sn-glycero-3-phosphocholine + (9Z,12Z,15Z)-Octadecatrienoic acid (R07860, EC 3.1.1.32). Catalysed by phospholipase A1: 116260744, 116267531.
- Phenylpyruvate <=> 2-Hydroxyphenylacetate. Phenylpyruvate + Oxygen <=> 2-Hydroxyphenylacetate + CO2 (R01372, EC 1.13.11.27). Catalysed by 4-hydroxyphenylpyruvate dioxygenase: 116267668.
- Phenylpyruvate <=> 2-Hydroxy-3-phenylpropenoate (R01378, EC 5.3.2.1). Catalysed by phenylpyruvate tautomerase: 116259999.
- 2-Phenylacetamide <=> Phenylacetic acid. 2-Phenylacetamide + H2O <=> Phenylacetic acid + Ammonia (R02540, EC 3.5.1.4). Catalysed by amidase: 116260397, 116260398, 116264241.
- 3-Fumarylpyruvate <=> Fumarate + Pyruvate. 3-Fumarylpyruvate + H2O <=> Fumarate + Pyruvate (R01085, EC 3.7.1.5). Catalysed by acylpyruvate hydrolase: 116254921, 116262553.
- L-Phenylalanine <=> Phenethylamine. L-Phenylalanine <=> Phenethylamine + CO2 (R00699, EC 4.1.1.28). Catalysed by aromatic-L-amino-acid/L-tryptophan decarboxylase: 116248435, 116251327, 116263521, 116263822, 116265509, 116267273.
- 3-(4-Hydroxyphenyl)pyruvate <=> 2-Hydroxy-3-(4-hydroxyphenyl)propenoate (R03342, EC 5.3.2.1). Catalysed by phenylpyruvate tautomerase: 116259999.
- L-Phenylalanine <=> N-Hydroxy-L-phenylalanine. L-Phenylalanine + Oxygen + [Reduced NADPH---hemoprotein reductase] <=> N-Hydroxy-L-phenylalanine + [Oxidized NADPH---hemoprotein reductase] + H2O (R09579, EC 1.14.14.40). Catalysed by phenylalanine N-monooxygenase: 116263110.
- N-Hydroxy-L-phenylalanine <=> N,N-Dihydroxy-L-phenylalanine. N-Hydroxy-L-phenylalanine + Oxygen + [Reduced NADPH---hemoprotein reductase] <=> N,N-Dihydroxy-L-phenylalanine + [Oxidized NADPH---hemoprotein reductase] + H2O (R09580, EC 1.14.14.40). Catalysed by phenylalanine N-monooxygenase: 116263110.
- N,N-Dihydroxy-L-phenylalanine <=> (E)-Phenylacetaldoxime. N,N-Dihydroxy-L-phenylalanine <=> (E)-Phenylacetaldoxime + CO2 + H2O (R09581, EC 1.14.14.40). Catalysed by phenylalanine N-monooxygenase: 116263110.
- Mandelonitrile <=> Hydrogen cyanide. Mandelonitrile <=> Hydrogen cyanide + Benzaldehyde (R01767, EC 4.1.2.10). Catalysed by (R)-mandelonitrile lyase: 116250416.
- Mandelonitrile <=> Prunasin. Prunasin + H2O <=> Mandelonitrile + D-Glucose (R02558, EC 3.2.1.21). Catalysed by beta-glucosidase: 116247791, 116254290, 116254622, 116254624, 116254820, 116255773, 116255826, 116256926, 116256928, 116258749, 116262250, 116262251; beta-glucosidase: 116247610, 116253883, 116254256, 116255140, 116259709, 116260430, 116267693; beta-glucosidase: 116264396, 116264888.
- Prunasin <=> Amygdalin. Prunasin + D-Glucose <=> Amygdalin + H2O (R02985, EC 3.2.1.21). Catalysed by beta-glucosidase: 116247791, 116254290, 116254622, 116254624, 116254820, 116255773, 116255826, 116256926, 116256928, 116258749, 116262250, 116262251; beta-glucosidase: 116247610, 116253883, 116254256, 116255140, 116259709, 116260430, 116267693; beta-glucosidase: 116264396, 116264888.
- L-Phenylalanine <=> Phenylacetaldehyde. L-Phenylalanine + Oxygen + H2O <=> Phenylacetaldehyde + CO2 + Ammonia + Hydrogen peroxide (R11918, EC 4.1.1.109). Catalysed by phenylacetaldehyde synthase: 116265826.
- Caffeate <=> Caffeoyl-CoA. ATP + Caffeate + CoA <=> AMP + Diphosphate + Caffeoyl-CoA (R01943, EC 6.2.1.12). Catalysed by 4-coumarate--CoA ligase: 116248608, 116249613, 116250614, 116252471, 116265998, 116266048.
- Caffeoyl-CoA <=> Eriodictyol chalcone. Caffeoyl-CoA + 3 Malonyl-CoA <=> Eriodictyol chalcone + 4 CoA + 3 CO2 (R07988, EC 2.3.1.74). Catalysed by chalcone synthase: 116246995, 116254980, 116265292, 116265581, 116265582, 116266355, 116266356, 116266357.
- Eriodictyol <=> Taxifolin. Eriodictyol + 2-Oxoglutarate + Oxygen <=> Taxifolin + Succinate + CO2 (R03640, EC 1.14.11.9). Catalysed by naringenin 3-dioxygenase: 116245897, 116246718, 116247898, 116253956, 116263301.
- Taxifolin <=> Quercetin. Taxifolin + 2-Oxoglutarate + Oxygen <=> Quercetin + Succinate + CO2 + H2O (R02160, EC 1.14.20.6). Catalysed by flavonol synthase: 116259344, 116261229.
- Quercetin <=> Isoquercitrin. UDP-glucose + Quercetin <=> UDP + Isoquercitrin (R02158, EC 2.4.1.91). Catalysed by flavonol 3-O-glucosyltransferase: 116249850, 116253945, 116254175.
- Isoquercitrin <=> Rutin. Isoquercitrin + UDP-L-rhamnose <=> Rutin + UDP (R04900, EC 2.4.1.159). Catalysed by flavonol-3-O-glucoside L-rhamnosyltransferase: 116247234, 116247254, 116247419, 116247422, 116247423, 116247424, 116247425, 116248567, 116249567, 116251085, 116254083, 116254426, 116254701, 116254853.
- Quercetin <=> Isoquercitrin. Isoquercitrin + H2O <=> Quercetin + beta-D-Glucose (R13065, EC 3.2.1.21). Catalysed by beta-glucosidase: 116247610, 116253883, 116254256, 116255140, 116259709, 116260430, 116267693; beta-glucosidase: 116264396, 116264888.
- Taxifolin <=> Dihydrokaempferol. Dihydrokaempferol + [Reduced NADPH---hemoprotein reductase] + Oxygen <=> Taxifolin + [Oxidized NADPH---hemoprotein reductase] + H2O (R03124, EC 1.14.14.82). Catalysed by flavonoid 3'-monooxygenase: 116256966, 116257503, 116257504, 116257698, 116257842.
- Dihydrokaempferol <=> cis-3,4-Leucopelargonidin. cis-3,4-Leucopelargonidin + 2-Oxoglutarate + Oxygen <=> Dihydrokaempferol + Succinate + CO2 + H2O (R06540, EC 1.14.20.4). Catalysed by anthocyanidin synthase: 116249327, 116260841.
- Caffeate <=> Ferulate. S-Adenosyl-L-methionine + Caffeate <=> S-Adenosyl-L-homocysteine + Ferulate (R03366, EC 2.1.1.68). Catalysed by caffeic acid 3-O-methyltransferase / acetylserotonin O-methyltransferase / flavone 3'-O-methyltransferase: 116252484, 116253190, 116253193, 116253194, 116260880, 116262254, 116262255, 116263147.
- Ferulate <=> Feruloyl-CoA. ATP + Ferulate + CoA <=> AMP + Diphosphate + Feruloyl-CoA (R02194, EC 6.2.1.12). Catalysed by 4-coumarate--CoA ligase: 116248608, 116249613, 116250614, 116252471, 116265998, 116266048.
- 5-Hydroxyferuloyl-CoA <=> 5-Hydroxyconiferaldehyde. 5-Hydroxyferuloyl-CoA + NADPH + H+ <=> 5-Hydroxyconiferaldehyde + CoA + NADP+ (R06569, EC 1.2.1.44). Catalysed by cinnamoyl-CoA reductase: 116250086, 116253047, 116260851, 116261329.
- 5-Hydroxyferuloyl-CoA <=> Sinapoyl-CoA. 5-Hydroxyferuloyl-CoA + S-Adenosyl-L-methionine <=> Sinapoyl-CoA + S-Adenosyl-L-homocysteine (R06578, EC 2.1.1.104). Catalysed by caffeoyl-CoA O-methyltransferase: 116247432, 116248928, 116251514, 116252128, 116258371.
- Sinapoyl-CoA <=> Sinapoyl aldehyde. Sinapoyl aldehyde + CoA + NADP+ <=> Sinapoyl-CoA + NADPH + H+ (R02220, EC 1.2.1.44). Catalysed by cinnamoyl-CoA reductase: 116250086, 116253047, 116260851, 116261329.
- Ferulate <=> 5-Hydroxyferulic acid. Ferulate + NADPH + H+ + Oxygen <=> 5-Hydroxyferulic acid + NADP+ + H2O (R07440, EC 1.14.13.-). Catalysed by ferulate-5-hydroxylase: 116248857, 116252628.
- 5-Hydroxyferulic acid <=> Sinapate. S-Adenosyl-L-methionine + 5-Hydroxyferulic acid <=> S-Adenosyl-L-homocysteine + Sinapate (R02379, EC 2.1.1.68). Catalysed by caffeic acid 3-O-methyltransferase / acetylserotonin O-methyltransferase / flavone 3'-O-methyltransferase: 116252484, 116253190, 116253193, 116253194, 116260880, 116262254, 116262255, 116263147.
- Sinapate <=> Sinapoyl-CoA. ATP + Sinapate + CoA <=> AMP + Diphosphate + Sinapoyl-CoA (R02221, EC 6.2.1.12). Catalysed by 4-coumarate--CoA ligase: 116248608, 116249613, 116250614, 116252471, 116265998, 116266048.
- 5-Hydroxyferulic acid <=> 5-Hydroxyferuloyl-CoA. 5-Hydroxyferulic acid + CoA + ATP <=> 5-Hydroxyferuloyl-CoA + AMP + Diphosphate (R06583, EC 6.2.1.12). Catalysed by 4-coumarate--CoA ligase: 116248608, 116249613, 116250614, 116252471, 116265998, 116266048.
- 4-Coumaryl alcohol <=> p-Hydroxyphenyl lignin (R04007, EC 1.11.1.7). Catalysed by peroxidase: 116245737, 116246292, 116246339, 116247046, 116247271, 116247354, 116247355, 116248177, 116248300, 116248394, 116248450, 116248564, 116248665, 116248830, 116248842, 116248844, 116248991, 116249307, 116249618, 116249622, 116250553, 116250749, 116250771, 116250902, 116251044, 116251185, 116251616, 116251622, 116251645, 116252206, 116252210, 116252246, 116252723, 116254030, 116255090, 116255796, 116255801, 116257080, 116257090, 116257101, 116257799, 116258047, 116258982, 116259005, 116259006, 116259049, 116259169, 116259719, 116259720, 116259721, 116260381, 116260651, 116260653, 116260938, 116261029, 116261030, 116261671, 116261771, 116261863, 116261992, 116262130, 116262131, 116262414, 116262500, 116262581, 116262582, 116262602, 116262761, 116262797, 116262871, 116262902, 116262943, 116262951, 116262994, 116263004, 116263006, 116263036, 116263058, 116263066, 116263078, 116263083, 116263130, 116263275, 116263288, 116263712, 116263804, 116264916, 116265373, 116266601, 116266708, 116266914, 116266927, 116267021, 116267125, 116267173, 116268237; peroxiredoxin 6: 116263208.
- 5-O-Caffeoylshikimic acid <=> Caffeate. 5-O-Caffeoylshikimic acid + H2O <=> Caffeate + Shikimate (R10701, EC 3.1.1.-). Catalysed by caffeoylshikimate esterase: 116254545, 116254566, 116254567, 116254748, 116255574, 116256179, 116257480, 116261832.
- Coniferyl alcohol <=> Guaiacyl lignin (R02596, EC 1.11.1.7). Catalysed by peroxidase: 116245737, 116246292, 116246339, 116247046, 116247271, 116247354, 116247355, 116248177, 116248300, 116248394, 116248450, 116248564, 116248665, 116248830, 116248842, 116248844, 116248991, 116249307, 116249618, 116249622, 116250553, 116250749, 116250771, 116250902, 116251044, 116251185, 116251616, 116251622, 116251645, 116252206, 116252210, 116252246, 116252723, 116254030, 116255090, 116255796, 116255801, 116257080, 116257090, 116257101, 116257799, 116258047, 116258982, 116259005, 116259006, 116259049, 116259169, 116259719, 116259720, 116259721, 116260381, 116260651, 116260653, 116260938, 116261029, 116261030, 116261671, 116261771, 116261863, 116261992, 116262130, 116262131, 116262414, 116262500, 116262581, 116262582, 116262602, 116262761, 116262797, 116262871, 116262902, 116262943, 116262951, 116262994, 116263004, 116263006, 116263036, 116263058, 116263066, 116263078, 116263083, 116263130, 116263275, 116263288, 116263712, 116263804, 116264916, 116265373, 116266601, 116266708, 116266914, 116266927, 116267021, 116267125, 116267173, 116268237; peroxiredoxin 6: 116263208.
- Sinapyl alcohol <=> Syringyl lignin (R03919, EC 1.11.1.7). Catalysed by peroxidase: 116245737, 116246292, 116246339, 116247046, 116247271, 116247354, 116247355, 116248177, 116248300, 116248394, 116248450, 116248564, 116248665, 116248830, 116248842, 116248844, 116248991, 116249307, 116249618, 116249622, 116250553, 116250749, 116250771, 116250902, 116251044, 116251185, 116251616, 116251622, 116251645, 116252206, 116252210, 116252246, 116252723, 116254030, 116255090, 116255796, 116255801, 116257080, 116257090, 116257101, 116257799, 116258047, 116258982, 116259005, 116259006, 116259049, 116259169, 116259719, 116259720, 116259721, 116260381, 116260651, 116260653, 116260938, 116261029, 116261030, 116261671, 116261771, 116261863, 116261992, 116262130, 116262131, 116262414, 116262500, 116262581, 116262582, 116262602, 116262761, 116262797, 116262871, 116262902, 116262943, 116262951, 116262994, 116263004, 116263006, 116263036, 116263058, 116263066, 116263078, 116263083, 116263130, 116263275, 116263288, 116263712, 116263804, 116264916, 116265373, 116266601, 116266708, 116266914, 116266927, 116267021, 116267125, 116267173, 116268237; peroxiredoxin 6: 116263208.
- 2,3-Bisphospho-D-glycerate <=> 2-Phospho-D-glycerate. 2,3-Bisphospho-D-glycerate + H2O <=> 2-Phospho-D-glycerate + Orthophosphate (R09532, EC 3.1.3.80). Catalysed by multiple inositol-polyphosphate phosphatase / 2,3-bisphosphoglycerate 3-phosphatase: 116263272.
- D-Fructose 6-phosphate <=> D-Fructose 1,6-bisphosphate. Diphosphate + D-Fructose 6-phosphate <=> Orthophosphate + D-Fructose 1,6-bisphosphate (R00764, EC 2.7.1.90). Catalysed by diphosphate-dependent phosphofructokinase: 116245800, 116257617.
- D-Ribulose 5-phosphate <=> D-Ribulose. ATP + D-Ribulose <=> ADP + D-Ribulose 5-phosphate (R01526, EC 2.7.1.47). Catalysed by D-ribulokinase: 116252513; D-ribulokinase: 116247006.
- GTP <=> GMP. GTP + H2O <=> GMP + Diphosphate (R00426, EC 3.6.1.9). Catalysed by ectonucleotide pyrophosphatase/phosphodiesterase family member 1/3: 116256814.
- GMP <=> GDP. GDP + H2O <=> GMP + Orthophosphate (R00328, EC 3.6.1.5). Catalysed by apyrase: 116248661, 116259942; apyrase: 116260295.
- GDP <=> GTP. GTP + H2O <=> GDP + Orthophosphate (R00335, EC 3.6.1.5). Catalysed by apyrase: 116248661, 116259942; apyrase: 116260295.
- GTP <=> Guanosine 3'-diphosphate 5'-triphosphate. ATP + GTP <=> AMP + Guanosine 3'-diphosphate 5'-triphosphate (R00429, EC 2.7.6.5). Catalysed by GTP pyrophosphokinase: 116254685, 116259097, 116262046, 116262181.
- GDP <=> GTP. GTP + Pyruvate <=> GDP + Phosphoenolpyruvate (R00430, EC 2.7.1.40). Catalysed by pyruvate kinase: 116247777, 116250916, 116257801, 116259804, 116260745, 116263740, 116264666, 116265523, 116266354, 116267207.
- Guanine <=> GMP. GMP + Diphosphate <=> Guanine + 5-Phospho-alpha-D-ribose 1-diphosphate (R01229, EC 2.4.2.8). Catalysed by hypoxanthine phosphoribosyltransferase: 116267609.
- Guanosine <=> Xanthosine. Guanosine + H2O <=> Xanthosine + Ammonia (R02145, EC 3.5.4.15). Catalysed by guanosine deaminase: 116262439.
- Xanthine <=> Xanthosine 5'-phosphate. Xanthosine 5'-phosphate + Diphosphate <=> Xanthine + 5-Phospho-alpha-D-ribose 1-diphosphate (R02142, EC 2.4.2.8). Catalysed by hypoxanthine phosphoribosyltransferase: 116267609.
- Xanthosine 5'-phosphate <=> Xanthosine. Xanthosine 5'-phosphate + H2O <=> Xanthosine + Orthophosphate (R02719, EC 3.1.3.5). Catalysed by 5'/3'-nucleotidase: 116246035, 116248273, 116256150.
- 1,7-Dimethylxanthine <=> 1,7-Dimethyluric acid. 1,7-Dimethylxanthine + Oxygen + H2O <=> 1,7-Dimethyluric acid + Hydrogen peroxide (R07977, EC 1.17.3.2). Catalysed by xanthine dehydrogenase/oxidase: 116255762.
- dGTP <=> dGMP. dGTP + H2O <=> dGMP + Diphosphate (R01855, EC 3.6.1.-). Catalysed by XTP/dITP diphosphohydrolase: 116265953, 116267949.
- Deoxyguanosine <=> dGMP. dGMP + H2O <=> Deoxyguanosine + Orthophosphate (R01968, EC 3.1.3.5, 3.1.3.89). Catalysed by 5'/3'-nucleotidase: 116246035, 116248273, 116256150; 5'-deoxynucleotidase: 116245986, 116259947.
- Dihydrofolate <=> Folate. Dihydrofolate + NAD+ <=> Folate + NADH + H+ (R02235, EC 1.5.1.3). Catalysed by dihydrofolate reductase / thymidylate synthase: 116248449.
- Folate <=> Tetrahydrofolate. Tetrahydrofolate + 2 NAD+ <=> Folate + 2 NADH + 2 H+ (R00937, EC 1.5.1.3). Catalysed by dihydrofolate reductase / thymidylate synthase: 116248449.
- Tetrahydrofolate <=> 10-Formyltetrahydrofolate. 10-Formyltetrahydrofolate + H2O <=> Formate + Tetrahydrofolate (R00944, EC 3.5.1.10). Catalysed by formyltetrahydrofolate deformylase: 116266316.
- Folinic acid <=> 5,10-Methenyltetrahydrofolate. ATP + Folinic acid + H+ <=> ADP + Orthophosphate + 5,10-Methenyltetrahydrofolate (R02301, EC 6.3.3.2). Catalysed by 5-formyltetrahydrofolate cyclo-ligase: 116251058, 116258458, 116264370.
- Tetrahydrofolate <=> 10-Formyltetrahydrofolate. L-Methionyl-tRNA + 10-Formyltetrahydrofolate <=> Tetrahydrofolate + N-Formylmethionyl-tRNA (R03940, EC 2.1.2.9). Catalysed by methionyl-tRNA formyltransferase: 116252926.
- Tetrahydrofolate <=> 5,10-Methenyltetrahydrofolate. 5'-Phosphoribosylglycinamide + 5,10-Methenyltetrahydrofolate + H2O <=> 5'-Phosphoribosyl-N-formylglycinamide + Tetrahydrofolate (R04326, EC 2.1.2.2). Catalysed by phosphoribosylglycinamide formyltransferase: 116259876.
- Folate <=> Tetrahydrofolate. Tetrahydrofolate + 2 NADP+ <=> Folate + 2 NADPH + 2 H+ (R00940, EC 1.5.1.3). Catalysed by dihydrofolate reductase / thymidylate synthase: 116248449.
- Dihydrofolate <=> Folate. Dihydrofolate + NADP+ <=> Folate + NADPH + H+ (R02236, EC 1.5.1.3). Catalysed by dihydrofolate reductase / thymidylate synthase: 116248449.
- Methanethiol <=> Hydrogen sulfide. Methanethiol + Oxygen + H2O <=> Hydrogen sulfide + Formaldehyde + Hydrogen peroxide (R01851, EC 1.8.3.4). Catalysed by methanethiol oxidase: 116248459.
- Thiosulfate <=> Sulfite. Thiosulfate + Cyanide ion <=> Sulfite + Thiocyanate (R01931, EC 2.8.1.1). Catalysed by thiosulfate/3-mercaptopyruvate sulfurtransferase: 116264574.
- Sulfate <=> Adenylyl sulfate. ADP + Sulfate <=> Orthophosphate + Adenylyl sulfate (R00530, EC 2.7.7.5). Catalysed by sulfate adenylyltransferase (ADP) / adenylylsulfatase: 116252452.
- ADP <=> AMP. ADP + H2O <=> AMP + Orthophosphate (R00122, EC 3.6.1.5). Catalysed by apyrase: 116248661, 116259942; apyrase: 116260295.
- AMP <=> Adenosine. ATP + Adenosine <=> ADP + AMP (R00185, EC 2.7.1.20). Catalysed by adenosine kinase: 116253593.
- AMP <=> Adenine. AMP + Diphosphate <=> Adenine + 5-Phospho-alpha-D-ribose 1-diphosphate (R00190, EC 2.4.2.7). Catalysed by adenine phosphoribosyltransferase: 116250056, 116251416, 116252068, 116253685, 116265380.
- ATP <=> AMP. ATP + H2O <=> AMP + Diphosphate (R00087, EC 3.6.1.9). Catalysed by ectonucleotide pyrophosphatase/phosphodiesterase family member 1/3: 116256814.
- dATP <=> dADP. dATP + Pyruvate <=> dADP + Phosphoenolpyruvate (R01138, EC 2.7.1.40). Catalysed by pyruvate kinase: 116247777, 116250916, 116257801, 116259804, 116260745, 116263740, 116264666, 116265523, 116266354, 116267207.
- dADP <=> dAMP. ATP + dAMP <=> ADP + dADP (R01547, EC 2.7.4.3). Catalysed by adenylate kinase: 116248985, 116250017, 116250518, 116250554, 116250832, 116259787, 116268007; adenylate kinase: 116262248.
- dAMP <=> Deoxyadenosine. dAMP + H2O <=> Deoxyadenosine + Orthophosphate (R02088, EC 3.1.3.5, 3.1.3.89). Catalysed by 5'/3'-nucleotidase: 116246035, 116248273, 116256150; 5'-deoxynucleotidase: 116245986, 116259947.
- Sulfate <=> Adenylyl sulfate. Adenylyl sulfate + H2O <=> AMP + Sulfate (R00531, EC 3.6.2.1). Catalysed by sulfate adenylyltransferase (ADP) / adenylylsulfatase: 116252452.
- Sulfite <=> Sulfate. Sulfite + Oxygen + H2O <=> Sulfate + Hydrogen peroxide (R00533, EC 1.8.3.1). Catalysed by sulfite oxidase: 116250533.
- S-Sulfanylglutathione <=> Sulfite. S-Sulfanylglutathione + Oxygen + H2O <=> Glutathione + Sulfite (R08678, EC 1.13.11.18). Catalysed by sulfur dioxygenase: 116246928, 116263726, 116264912.
- L-Methionine <=> Methanethiol. L-Methionine + H2O <=> Methanethiol + Ammonia + 2-Oxobutanoate (R00654, EC 4.4.1.11). Catalysed by methionine-gamma-lyase: 116263020.
- L-Methionine <=> 4-Methylthio-2-oxobutanoic acid. L-Methionine + Indolepyruvate <=> 4-Methylthio-2-oxobutanoic acid + L-Tryptophan (R12055, EC 2.6.1.-). Catalysed by aromatic aminotransferase: 116255909.
- Phytyl diphosphate <=> Geranylgeranyl diphosphate. Geranylgeranyl diphosphate + 3 H+ + 3 NADPH <=> Phytyl diphosphate + 3 NADP+ (R02063, EC 1.3.1.83). Catalysed by geranylgeranyl diphosphate/geranylgeranyl-bacteriochlorophyllide a reductase: 116252913, 116253458.
- 1-(5'-Phosphoribosyl)-5-amino-4-imidazolecarboxamide <=> 5-Amino-4-imidazolecarboxyamide. 1-(5'-Phosphoribosyl)-5-amino-4-imidazolecarboxamide + Diphosphate <=> 5-Amino-4-imidazolecarboxyamide + 5-Phospho-alpha-D-ribose 1-diphosphate (R04378, EC 2.4.2.7). Catalysed by adenine phosphoribosyltransferase: 116250056, 116251416, 116252068, 116253685, 116265380.

This pathway is Metabolic pathways - Nymphaea colorata (blue-petal water lily).
KEGG pathway ncol01100
